Gut microbiome atlas model msp_0097: Phosphonate and phosphinate metabolism
Organism: Paraprevotella xylaniphila (metagenomic species pangenome msp_0097)
5 reactions.
The model file names no subsystems; reactions are grouped by the subsystem or pathway that their identifiers have in BiGG, VMH, KEGG or MetaCyc, so a group may be only a fragment of its pathway.

- Phosphoenolpyruvate → H+ + 3-Phosphonopyruvate in the cytosol. Phosphoenolpyruvate 2,3-phosphonomutase (EC 5.4.2.9), no gene assigned.
- CTP + H+ + 2-Trimethylaminoethylphosphonate ⇌ PPi + CMP-2-trimethylaminoethylphosphonate in the cytosol. CTP:choline-phosphate cytidylyltransferase (EC 2.7.7.15), no gene assigned.
- Pyruvate + Ciliatine ⇌ L-Alanine + Phosphonoacetaldehyde in the cytosol. (2-Aminoethyl)phosphonate:pyruvate aminotransferase (EC 2.6.1.37), no gene assigned.
- H2O + Phosphonoacetaldehyde → Phosphate + Acetaldehyde in the cytosol. 2-Phosphonoacetaldehyde phosphonohydrolase (EC 3.11.1.1), no gene assigned.
- Acetyl-CoA + Demethylphosphinothricin ⇌ CoA + N-Adpt in the cytosol. acetyl-CoA:demethylphosphinothricin N-acetyltransferase (EC 2.3.1.-, 2.3.1.183), no gene assigned.